Klebsiella pneumoniae subsp. pneumoniae MGH 78578 (cnapy-org/metabolic-pathway-maps): Nitrogen Metabolism
Organism: Klebsiella pneumoniae subsp. pneumoniae MGH 78578
6 reactions and 4 genes.

1. 4-(2-Aminoethyl)-1,2-benzenediol:oxygen oxidoreductase(deaminating)(flavin-containing) (42A12BOOXpp), EC 1.4.3.21, 1.4.3.4, 1.4.9.2
   Dopamine + H2O + O2 => 3,4-Dihydroxyphenylacetaldehyde + Hydrogen peroxide + Ammonium  (periplasm)
   Genes: tynA [KPN_01467]

2. NADH:flavorubredoxin oxidoreductase (NHFRBO), EC 1.7.1.14
   H+ + NADH + 2 Nitric oxide => H2O + Nitrous oxide + NAD+  (cytosol)
   Genes: norV [KPN_03045] and ygbD [KPN_03046]

3. Nitric oxide dioxygenase (NODOx), EC 1.14.12.17
   NADH + 2 Nitric oxide + 2 O2 => H+ + NAD+ + 2 Nitrate  (cytosol)
   Genes: hmpA [KPN_02877]

4. Nitric oxide dioxygenase (NODOy), EC 1.14.12.17
   NADPH + 2 Nitric oxide + 2 O2 => H+ + NADP+ + 2 Nitrate  (cytosol)
   Genes: hmpA [KPN_02877]

5. Phenethylamine oxidase (PEAMNOpp), EC 1.4.3.21, 1.4.3.22, 1.4.3.4
   H2O + O2 + Phenethylamine => Hydrogen peroxide + Ammonium + Phenylacetaldehyde  (periplasm)
   Genes: tynA [KPN_01467]

6. Tyramine:oxygen oxidoreductase(deaminating)(flavin-containing) (periplasm) (TYROXDApp), EC 1.4.3.21, 1.4.3.22, 1.4.3.4
   H2O + O2 + Tyramine => 4-Hydroxyphenylacetaldehyde + Hydrogen peroxide + Ammonium  (periplasm)
   Genes: tynA [KPN_01467]